Galactose metabolism in Alicycliphilus denitrificans (strain DSM 14773 / CIP 107495 / K601)
Subsystem of Path2Models BMID000000141259, a genome-scale metabolic model of Alicycliphilus denitrificans (strain DSM 14773 / CIP 107495 / K601). It holds 14 reactions and 11 genes.
The model assigns no subsystems; reactions are grouped by the KEGG pathway of their KEGG reaction, so a group may be only a fragment of its pathway. Arrows are two-way because the pipeline did not curate directions.

reaction | equation | compartment | EC | gene rule | PMID
ATP:alpha-D-glucose 6-phosphotransferase | H(+) + alpha-D-glucose 6-phosphate(2-) + ADP ⇌ ATP + alpha-D-glucose | intracellular | 2.7.1.1, 2.7.1.2 | Alide2_0563 | -
alpha-D-Glucose 6-phosphate phosphohydrolase | H2O + alpha-D-glucose 6-phosphate(2-) ⇌ phosphate + alpha-D-glucose | intracellular | 3.1.3.9 | Alide2_0563 | -
UTP:alpha-D-glucose-1-phosphate uridylyltransferase | H(+) + diphosphate(3-) + UDP-D-glucose(2-) ⇌ H(+) + UTP (3-) + alpha-D-glucose 1-phosphate(2-) | intracellular | 2.7.7.9 | Alide2_1638 or MetaCyc_GHU6_1660_MONOMER | -
alpha-D-Glucose 1-phosphate 1,6-phosphomutase | alpha-D-glucose 6-phosphate(2-) ⇌ alpha-D-glucose 1-phosphate(2-) | intracellular | 5.4.2.10, 5.4.2.2, 5.4.2.5, 5.4.2.6, 5.4.2.8 | MetaCyc_GHU6_2941_MONOMER | -
UTP:D-Tagatose 6-phosphate 1-phosphotransferase | 2 H(+) + D-tagatose 1,6-bisphosphate + UDP ⇌ UTP (3-) + D-tagatofuranose 6-phosphate(2-) | intracellular | 2.7.1.11 | Alide2_1280 | -
ATP:D-tagatose-6-phosphate 1-phosphotransferase | H(+) + D-tagatose 1,6-bisphosphate + ADP ⇌ ATP + D-tagatofuranose 6-phosphate(2-) | intracellular | 2.7.1.11, 2.7.1.144, 2.7.1.145, 2.7.1.56 | Alide2_1280 | -
CTP:D-Tagatose 6-phosphate 1-phosphotransferase | 2 H(+) + D-tagatose 1,6-bisphosphate + CDP ⇌ CTP(3-) + D-tagatofuranose 6-phosphate(2-) | intracellular | 2.7.1.11 | Alide2_1280 | -
ITP:D-Tagatose 6-phosphate 1-phosphotransferase | 2 H(+) + D-tagatose 1,6-bisphosphate + IDP ⇌ ITP(3-) + D-tagatofuranose 6-phosphate(2-) | intracellular | 2.7.1.11 | Alide2_1280 | -
UDP-glucose 4-epimerase | UDP-D-glucose(2-) ⇌ UDP-alpha-D-galactose | intracellular | 5.1.3.2 | Alide2_0845 or MetaCyc_GHU6_715_MONOMER or MetaCyc_GHU6_849_MONOMER | -
UDP-D-galactopyranose furanomutase | UDP-alpha-D-galactose ⇌ UDP-alpha-D-galactofuranose | intracellular | 5.4.99.9 | - | -
D-Galactonate hydro-lyase | D-galactonate ⇌ 2-dehydro-3-deoxy-D-galactonate + H2O | intracellular | 4.2.1.6 | Alide2_0095 or MetaCyc_GHU6_95_MONOMER | -
ATP:2-dehydro-3-deoxy-galactonokinase | H(+) + ADP + 6-phosphonato-2-dehydro-3-deoxy-D-galactate(3-) ⇌ 2-dehydro-3-deoxy-D-galactonate + ATP | intracellular | 2.7.1.58 | - | -
2-dehydro-3-deoxy-D-galactonate-6-phosphate D-glyceraldehyde-3-phosphate-lyase (pyruvate-forming) | pyruvate + D-glyceraldehyde 3-phosphate ⇌ 6-phosphonato-2-dehydro-3-deoxy-D-galactate(3-) | intracellular | 4.1.2.21 | - | -
Galactan galactohydrolase | H2O + galactan ⇌ galactan + D-galactopyranose | intracellular | 3.2.1.23 | Alide2_0039 | -

Genes: Alide2_0563, Alide2_1638, MetaCyc_GHU6_1660_MONOMER, Alide2_1280, Alide2_0845, MetaCyc_GHU6_715_MONOMER, MetaCyc_GHU6_849_MONOMER, Alide2_0095, MetaCyc_GHU6_95_MONOMER, Alide2_0039, MetaCyc_GHU6_2941_MONOMER